L-cysteine biosynthesis III (from L-homocysteine) in an organism or community that the file does not name
Subsystem of miBC2022_Pumilibacter_muris_CLA_AA_M08-draft (thh32/MiMiC2), a genome-scale metabolic model of an organism or community that the file does not name. It holds 6 reactions and 2 genes.

reaction | equation | compartment | EC | gene rule | PMID
rxn00742_c0: L-cystathionine cysteine-lyase (deaminating; 2-oxobutanoate-forming) | H2O + Cystathionine -> NH3 + 2-Oxobutyrate + L-Cysteine | cytosol | 4.4.1.1, 4.2.1.15 | NODE_1_length_542186_cov_348.989008_74985_76238 | -
rxn00566_c0: L-Cysteine hydrogen-sulfide-lyase (deaminating; pyruvate-forming) | H2O + L-Cysteine -> Pyruvate + H+ + NH3 + H2S | cytosol | 4.4.1.13, 4.4.1.6, 4.4.1.8 | NODE_1_length_542186_cov_348.989008_74991_76196 | -
rxn01735_c0: L-Cystine L-Cysteine-lyase (deaminating) | H2O + L-Cystine <-> Pyruvate + NH3 + Thiocysteine | cytosol | 4.4.1.13, 4.4.1.6, 4.4.1.8 | NODE_1_length_542186_cov_348.989008_74991_76196 | -
rxn03263_c0: Selenomethionine methanethiol-lyase (deaminating) | H2O + Selenomethionine <-> NH3 + 2-Oxobutyrate + Methaneselenol | cytosol | 4.4.1.1, 4.2.1.15 | NODE_1_length_542186_cov_348.989008_74985_76238 | -
rxn03374_c0: Selenocystathionine Lysteine-lyase (deaminating) | H2O + Selenocystathionine <-> NH3 + 2-Oxobutyrate + Selenocysteine | cytosol | 4.4.1.1, 4.2.1.15 | NODE_1_length_542186_cov_348.989008_74985_76238 | -
rxn14167_c0: 2-Aminobut-2-enoate aminohydrolase (spontaneous) | H2O + 2-Aminobut-2-enoate -> NH3 + 2-Oxobutyrate | cytosol | 4.4.1.1, 4.2.1.15 | NODE_1_length_542186_cov_348.989008_74985_76238 | -

Genes: NODE_1_length_542186_cov_348.989008_74991_76196, NODE_1_length_542186_cov_348.989008_74985_76238